Mannan Metabolism in Bacteroides plebeius DSM 17135
Subsystem of EMBL GEMs Bacteroides plebeius DSM 17135, a genome-scale metabolic model of Bacteroides plebeius DSM 17135. It holds 3 reactions and 1 gene.
The model file names no subsystems; reactions are grouped by the subsystem or pathway that their identifiers have in BiGG, VMH, KEGG or MetaCyc, so a group may be only a fragment of its pathway.

reaction | equation | compartment | EC | gene rule | PMID
Mannase | H2O + Mannotetraose => D-Mannose + Mannotriose (beta-1,4) | cytosol | - | BACPLE_RS05195 | -
Mannase | H2O + Mannotriose (beta-1,4) => D-Mannose + Mannobiose (beta-1,4) | cytosol | - | BACPLE_RS05195 | -
Mannase | H2O + Mannobiose (beta-1,4) => 2 D-Mannose | cytosol | - | BACPLE_RS05195 | -